gapfilled_cpd11462_c0 (C-CoMP-STC/GEM-mit1002): Nicotinate and nicotinamide metabolism
Organism: an organism or community that the file does not name
12 reactions and 15 genes.
The model file names no subsystems; reactions are grouped by the subsystem or pathway that their identifiers have in BiGG, VMH, KEGG or MetaCyc, so a group may be only a fragment of its pathway.

- H2O + NAD -> AMP + 2 H+ + Nicotinamide ribonucleotide in the cytosol. NAD+ phosphohydrolase (EC 3.6.1.22, 3.6.1.9), encoded by 3676.
- H2O + Nicotinamide ribonucleotide -> Phosphate + N-Ribosylnicotinamide in the cytosol. Nicotinamide ribonucleotide phosphohydrolase (EC 3.1.3.5), encoded by 684.
- H2O + Nicotinamide ribonucleotide <-> NH3 + Nicotinate ribonucleotide in the cytosol. Nicotinamide-D-ribonucleotide amidohydrolase (EC 3.5.1.42), encoded by 930.
- H2O + Nicotinate ribonucleotide -> Phosphate + Nicotinate D-ribonucleoside in the cytosol. Nicotinate D-ribonucleotide phosphohydrolase (EC 3.1.3.5), encoded by 849 or 498 or 684.
- ATP + Nicotinate ribonucleotide <-> PPi + Deamido-NAD in the cytosol. ATP:nicotinamide-nucleotide adenylyltransferase (EC 2.7.7.1, 2.7.7.18), encoded by 1777.
- ATP + NH3 + Deamido-NAD -> NAD + PPi + AMP + 2 H+ in the cytosol. deamido-NAD+:ammonia ligase (AMP-forming) (EC 6.3.1.5, 6.3.5.1), encoded by 2637.
- ATP + Nicotinamide ribonucleotide -> NAD + PPi in the cytosol. ATP:nicotinamide-nucleotide adenylyltransferase (EC 2.7.7.1, 2.7.7.18), encoded by 1777.
- NAD + NADPH <-> NADH + NADP in the cytosol. NADPH:NAD+ oxidoreductase (B-specific) (EC 1.6.1.1, 1.6.1.2, 1.6.1.3), encoded by 3260 or 3786 or 3788 or 3787.
- ATP + NAD -> NADP + ADP + H+ in the cytosol. ATP:NAD+ 2'-phosphotransferase (EC 2.7.1.23), encoded by 1392.
- O2 + L-Aspartate -> H2O2 + H+ + Iminoaspartate in the cytosol. L-aspartate:oxygen oxidoreductase (EC 1.4.3.16), encoded by 2630.
- Glycerone-phosphate + Iminoaspartate -> 2 H2O + Phosphate + Quinolinate in the cytosol. glycerone phosphate:iminosuccinate alkyltransferase (cyclizing) (EC 2.5.1.72), encoded by 1301.
- H+ + PRPP + Quinolinate -> CO2 + PPi + Nicotinate ribonucleotide in the cytosol. Nicotinate-nucleotide:pyrophosphate phosphoribosyltransferase (carboxylating) (EC 2.4.2.19), encoded by 2905.